One subsystem of Path2Models BMID000000142427, a genome-scale metabolic model of Azotobacter vinelandii CA: 26 reactions and 48 genes.
The model assigns no subsystems; reactions are grouped by the KEGG pathway of their KEGG reaction, so a group may be only a fragment of its pathway. Arrows are two-way because the pipeline did not curate directions.

1. isocitrate hydro-lyase (cis-aconitate-forming), EC 4.2.1.3
   H2O + cis-aconitate(3-) <=> isocitrate(3-)  (intracellular)
   Genes: AvCA_20040 or AvCA_23230 or AvCA_23470

2. isocitrate glyoxylate-lyase (succinate-forming), EC 4.1.3.1
   isocitrate(3-) <=> succinate(2-) + glyoxylate  (intracellular)
   Genes: AvCA_28420

3. acetyl-CoA:glyoxylate C-acetyltransferase (thioester-hydrolysing, carboxymethyl-forming), EC 2.3.3.9, 4.1.3.2
   H2O + acetyl-CoA(4-) + glyoxylate <=> H(+) + CoA + (S)-malate  (intracellular)
   Genes: AvCA_05920 or AvCA_43290

4. 4-hydroxy-2-oxoglutarate glyoxylate-lyase (pyruvate-forming), EC 4.1.1.3, 4.1.2.14, 4.1.3.16
   pyruvate + glyoxylate <=> 4-hydroxy-2-oxoglutarate(2-)  (intracellular)
   Genes: AvCA_15720 or AvCA_27250 or AvCA_34340

5. Glycolate:oxygen 2-oxidoreductase, EC 1.1.3.-, 1.1.3.15
   hydrogen peroxide + glyoxylate <=> glycolate + dioxygen  (intracellular)
   Genes: AvCA_43310 or AvCA_43320

6. glycolaldehyde:NAD+ oxidoreductase, EC 1.2.1.21
   H2O + glycolaldehyde + NAD(+) <=> 2 H(+) + NADH(2-) + glycolate  (intracellular)
   Genes: AvCA_09240

7. 2-Phosphoglycolate phosphohydrolase, EC 3.1.3.18
   H2O + 2-phosphonatoglycolate(3-) <=> glycolate + phosphate  (intracellular)
   Genes: AvCA_14840 or AvCA_15750 or AvCA_46650

8. glycolate:NADP+ oxidoreductase, EC 1.1.1.26, 1.1.1.79
   H(+) + NADPH + glyoxylate <=> glycolate + NADP(+)  (intracellular)
   Genes: AvCA_43310 or AvCA_43320

9. Glycolate:NAD+ oxidoreductase, EC 1.1.1.26, 1.1.1.29, 1.1.1.79
   H(+) + NADH(2-) + glyoxylate <=> glycolate + NAD(+)  (intracellular)
   Genes: AvCA_43310 or AvCA_43320

10. glycolate:acceptor 2-oxidoreductase, EC 1.1.99.14
   AH2 + glyoxylate <=> glycolate + an oxidized electron acceptor  (intracellular)
   Genes: AvCA_43310 or AvCA_43320

11. Formate:NAD+ oxidoreductase, EC 1.2.1.2
   formate + NAD(+) <=> NADH(2-) + CO(2)  (intracellular)
   Genes: AvCA_03810 or AvCA_03820 or AvCA_03830

12. glyoxylate carboxy-lyase (dimerizing; tartronate-semialdehyde-forming), EC 4.1.1.47
   H(+) + 2 glyoxylate <=> CO(2) + 2-hydroxy-3-oxopropanoate  (intracellular)
   Genes: AvCA_43400

13. hydroxypyruvate aldose-ketose-isomerase, EC 5.3.1.22
   3-hydroxypyruvate <=> 2-hydroxy-3-oxopropanoate  (intracellular)
   Genes: AvCA_19810 or AvCA_31430 or AvCA_43410

14. glycine synthase, EC 1.4.4.2, 1.8.1.4, 2.1.2.10
   glycine + (6S)-5,6,7,8-tetrahydrofolate + NAD(+) <=> NADH(2-) + CO(2) + NH4(+) + (6R)-5,10-methylenetetrahydrofolate  (intracellular)
   Genes: AvCA_47270 or AvCA_26050 or AvCA_31840 or AvCA_47280

15. 5,10-Methylenetetrahydrofolate:glycine hydroxymethyltransferase, EC 2.1.2.1
   (6R)-5,10-methylenetetrahydrofolate + H2O + glycine <=> L-serine + (6S)-5,6,7,8-tetrahydrofolate  (intracellular)
   Genes: AvCA_40970 or AvCA_26050 or AvCA_31840 or AvCA_47280

16. L-Serine:glyoxylate aminotransferase, EC 2.6.1.45
   L-serine + glyoxylate <=> glycine + 3-hydroxypyruvate  (intracellular)
   Genes: AvCA_40970

17. 10-Formyltetrahydrofolate amidohydrolase, EC 3.5.1.10
   H2O + 10-formyltetrahydrofolate(2-) <=> H(+) + formate + (6S)-5,6,7,8-tetrahydrofolate  (intracellular)
   Genes: AvCA_38280

18. L-Glutamate:ammonia ligase (ADP-forming), EC 6.3.1.2
   H(+) + L-glutamine zwitterion + ADP + phosphate <=> NH4(+) + ATP + L-glutamate  (intracellular)
   Genes: AvCA_34400 or AvCA_45850 or AvCA_48860 or AvCA_48880 or AvCA_07280

19. (R)-3-Hydroxybutanoyl-CoA:NADP+ oxidoreductase, EC 1.1.1.36
   H(+) + acetoacetyl-CoA(4-) + NADPH <=> (R)-3-hydroxybutanoyl-CoA(4-) + NADP(+)  (intracellular)
   Genes: AvCA_23650

20. hydrogen-peroxide:hydrogen-peroxide oxidoreductase, EC 1.11.1.21, 1.11.1.6
   2 H2O + dioxygen <=> 2 hydrogen peroxide  (intracellular)
   Genes: AvCA_47920

21. D-Ribulose 1,5-bisphosphate oxygenase, EC 4.1.1.-, 4.1.1.39
   2 H(+) + 3-phospho-D-glycerate + 2-phosphonatoglycolate(3-) <=> D-ribulose 1,5-bisphosphate(4-) + dioxygen  (intracellular)
   Genes: AvCA_19040 or AvCA_37970

22. citrate hydro-lyase (cis-aconitate-forming), EC 4.2.1.3, 4.2.1.4
   H2O + cis-aconitate(3-) <=> citrate  (intracellular)
   Genes: AvCA_20040 or AvCA_23230 or AvCA_23470

23. acetyl-CoA:oxaloacetate C-acetyltransferase (thioester-hydrolysing), EC 2.3.3.1, 2.3.3.3, 4.1.3.7
   H2O + acetyl-CoA(4-) + oxaloacetate <=> H(+) + CoA + citrate  (intracellular)
   Genes: AvCA_29820 or AvCA_34570

24. Acetyl-CoA:acetyl-CoA C-acetyltransferase, EC 2.3.1.16, 2.3.1.9
   CoA + acetoacetyl-CoA(4-) <=> 2 acetyl-CoA(4-)  (intracellular)
   Genes: AvCA_07370 or AvCA_14260 or AvCA_16380 or AvCA_17360 or AvCA_22240 or AvCA_23640

25. ATP:(R)-glycerate 3-phosphotransferase, EC 2.7.1.31
   H(+) + 3-phospho-D-glycerate + ADP <=> D-glycerate + ATP  (intracellular)
   Genes: AvCA_43390

26. (R,R)-tartrate hydro-lyase (oxaloacetate-forming), EC 4.2.1.32, 4.2.1.81
   H2O + oxaloacetate <=> L-tartrate  (intracellular)
   Genes: AvCA_31190 or AvCA_31200

Genes: AvCA_20040, AvCA_23230, AvCA_23470, AvCA_29820, AvCA_34570, AvCA_07370, AvCA_14260, AvCA_16380, AvCA_17360, AvCA_22240, AvCA_23640, AvCA_34400, AvCA_45850, AvCA_48860, AvCA_48880, AvCA_07280, AvCA_43390, AvCA_40970, AvCA_26050, AvCA_31840, AvCA_47280, AvCA_05920, AvCA_43290, AvCA_19810, AvCA_31430, AvCA_43410, AvCA_15720, AvCA_27250, AvCA_34340, AvCA_28420, AvCA_38280, AvCA_43310, AvCA_43320, AvCA_03810, AvCA_03820, AvCA_03830, AvCA_09240, AvCA_43400, AvCA_31190, AvCA_31200, AvCA_14840, AvCA_15750, AvCA_46650, AvCA_23650, AvCA_47270, AvCA_47920, AvCA_19040, AvCA_37970

Subsystem: Glyoxylate and dicarboxylate metabolism